Human_S_4_DEF (opencobra/cobratoolbox): NAD Metabolism
Organism: Homo sapiens
23 reactions.

- ATP + NAD+ → ADP + H+ + NADP+ in the cytosol. NAD kinase (EC 2.7.1.23), no gene assigned.
- H2O + NAD+ → ADPribose + H+ + Nicotinamide in the cytosol. NAD nucleosidase (EC 3.2.2.5, 3.2.2.6, 3.5.1.-), no gene assigned.
- H+ + Nicotinamide + 5-Phospho-alpha-D-ribose 1-diphosphate → NMN + Diphosphate in the cytosol. NMN synthetase (EC 2.4.2.12), no gene assigned.
- ATP + H+ + NMN ⇌ NAD+ + Diphosphate in the cytosol. NMNATr, no gene assigned.
- S-Adenosyl-L-methionine + Nicotinamide → 1 Methylnicotinamide + S-Adenosyl-L-homocysteine in the cytosol. Nicotinamide N methyltransferase (EC 2.1.1.1), no gene assigned.
- Phosphate + N Ribosylnicotinamide ⇌ H+ + Nicotinamide + Alpha-D-Ribose 1-phosphate in the cytosol. Purine nucleoside phosphorylase (EC 2.4.2, 2.4.2.1), no gene assigned.
- H+ + Nicotinate + Alpha-D-Ribose 1-phosphate → Nicotinate D-ribonucleoside + Phosphate in the cytosol. Nucleotide phosphatase (EC 2.4.2.1), no gene assigned.
- ATP + Nicotinate D-ribonucleoside → ADP + H+ + Nicotinate D-ribonucleotide in the cytosol. Nicotinate D-ribonucleotide synthase (ATP) (EC 2.7.1.173), no gene assigned.
- ATP + H+ + Nicotinate D-ribonucleotide → Deamino-NAD+ + Diphosphate in the cytosol. NNAT, no gene assigned.
- Deamino-NAD+ + H2O → AMP + 2 H+ + Nicotinate D-ribonucleotide in the cytosol. Deamino-NAD+ nucleotidohydrolase (EC 3.6.1.22, 3.6.1.9), no gene assigned.
- ATP + H+ + Nicotinate D-ribonucleotide ⇌ Deamino-NAD+ + Diphosphate in the cytosol. Nicotinate-nucleotide adenylyltransferase (EC 2.7.7.1, 2.7.7.18), no gene assigned.
- ATP + Deamino-NAD+ + gln-L(c) + H2O → AMP + glu-L(c) + H+ + NAD+ + Diphosphate in the cytosol. Nicotinate-mononucleotide adenylyltransferase (EC 6.3.5.1), no gene assigned.
- H2O + Nicotinate D-ribonucleotide → Nicotinate D-ribonucleoside + Phosphate in the cytosol. 5'-nucleotidase (EC 3.1.3.-, 3.1.3.5), no gene assigned.
- H2O + NAD+ → ADPribose + H+ + Nicotinamide in the extracellular space. NAD nucleosidase,extracellular (EC 3.2.2.5, 3.2.2.6, 3.5.1.-), no gene assigned.
- H2O + NADP+ → ADPribose 2'-phosphate + H+ + Nicotinamide in the cytosol. NADP nucleosidase (EC 3.2.2.6), no gene assigned.
- H2O + NADP+ → ADPribose 2'-phosphate + H+ + Nicotinamide in the extracellular space. NADP nucleosidase,extracellular (EC 3.2.2.6), no gene assigned.
- ATP + H+ + NMN → NAD+ + Diphosphate in the mitochondrion. Nicotinamide nucleotide adenylyltransferase  mitochondrial (EC 2.7.7.1, 2.7.7.18), no gene assigned.
- ATP + H+ + NMN → NAD+ + Diphosphate in the nucleus. Nicotinamide-nucleotide adenylyltransferase (EC 2.7.7.1, 2.7.7.18), no gene assigned.
- ATP + H+ + Nicotinate D-ribonucleotide → Deamino-NAD+ + Diphosphate in the mitochondrion. Nicotinate nucleotide adenylyltransferase  mitochondrial (EC 2.7.7.1, 2.7.7.18), no gene assigned.
- ATP + H+ + Nicotinate D-ribonucleotide → Deamino-NAD+ + Diphosphate in the nucleus. ATP:nicotinamide-nucleotide adenylyltransferase, nucleus (EC 2.7.7.1, 2.7.7.18), no gene assigned.
- 2 H+ + 5-Phospho-alpha-D-ribose 1-diphosphate + Quinolinate → CO2 + Nicotinate D-ribonucleotide + Diphosphate in the cytosol. Nicotinate-nucleotide diphosphorylase (carboxylating) (EC 2.4.2.19), no gene assigned.
- ATP + N Ribosylnicotinamide → ADP + H+ + NMN in the cytosol. Ribosylnicotinamide kinase (EC 2.7.1.22), no gene assigned.
- H+ [cytosol] + NADH [mitochondrion] + NADP+ [mitochondrion] → H+ [mitochondrion] + NAD+ [mitochondrion] + NADPH [mitochondrion]. NAD(P) transhydrogenase (EC 1.6.1.2, 1.6.1.5), no gene assigned. Closed in the default model.